De Novo Triacylglycerol Biosynthesis TG(a-25:0/i-12:0/i-21:0) (SMP0110875, PW111918)

Organism: Bos taurus
Category: Metabolic
Propagated by homology from PW040188

Reactions:
1. NADH + Dihydroxyacetone phosphate + Hydrogen Ion => NAD + Glycerol 3-phosphate; catalysed by Glycerol-3-phosphate dehydrogenase [NAD(+)], cytoplasmic (GPD1)
2. Anteisopentacosanoyl-CoA + Glycerol 3-phosphate => Coenzyme A + LPA(a-25:0/0:0); catalysed by Dihydroxyacetone phosphate acyltransferase (GNPAT)
3. Transport: LPA(a-25:0/0:0) [Mitochondrial Outer Membrane] => LPA(a-25:0/0:0) [Endoplasmic Reticulum Membrane]
4. LPA(a-25:0/0:0) + Isododecanoyl-CoA => Coenzyme A + PA(a-25:0/i-12:0); catalysed by 1-acyl-sn-glycerol-3-phosphate acyltransferase alpha (AGPAT1)
5. Water + PA(a-25:0/i-12:0) => DG(a-25:0/i-12:0/0:0) + Phosphate; catalysed by Lipin 1 (LPIN1)
6. DG(a-25:0/i-12:0/0:0) + Isoheneicosanoyl-CoA => Coenzyme A + TG(a-25:0/i-12:0/i-21:0); catalysed by Diacylglycerol O-acyltransferase 1 (DGAT1)

Linked pathways:
Glycolysis via Dihydroxyacetone phosphate

Proteins:
Glycerol-3-phosphate dehydrogenase [NAD(+)], cytoplasmic (GPD1, Q5EA88); Dihydroxyacetone phosphate acyltransferase (GNPAT, A4IF87); Lipin 1 (LPIN1, E1BPE8); Diacylglycerol O-acyltransferase 1 (DGAT1, Q8MK44); 1-acyl-sn-glycerol-3-phosphate acyltransferase alpha (AGPAT1, Q95JH2)

Metabolites:
Anteisopentacosanoyl-CoA; Coenzyme A; DG(a-25:0/i-12:0/0:0); Dihydroxyacetone phosphate; Glycerol 3-phosphate; Hydrogen Ion; Isododecanoyl-CoA; Isoheneicosanoyl-CoA; LPA(a-25:0/0:0); NAD; NADH; PA(a-25:0/i-12:0); Phosphate; TG(a-25:0/i-12:0/i-21:0); Water

Description:
A triglyceride (TG, triacylglycerol, TAG, or triacylglyceride) is an ester derived from glycerol and three fatty acids. Triglycerides are the main constituents of body fat in humans and other animals, as well as vegetable fat. They are also present in the blood to enable the bidirectional transference of adipose fat and blood glucose from the liver, and are a major component of human skin oils (Wikipedia). De novo biosynthesis of triglycerides is also known as the phosphatidic acid pathway, and it is mainly associated with the liver and adipose tissue. All membrane-localized enzymes are coloured dark green in the image. First, dihydroxyacetone phosphate (or glycerone phosphate) from glycolysis is used by the cytosolic enzyme glycerol-3-phosphate dehydrogenase [NAD(+)] to synthesize sn-glycerol 3-phosphate. Second, the mitochondrial outer membrane enzyme glycerol-3-phosphate acyltransferase esterifies an acyl-group to the sn-1 position of sn-glycerol 3-phosphate to form 1-acyl-sn-glycerol 3-phosphate (lysophosphatidic acid or LPA). The next three steps are localized to the endoplasmic reticulum membrane. The enzyme 1-acyl-sn-glycerol-3-phosphate acyltransferase converts LPA into phosphatidic acid (1,2-diacyl-sn-glycerol 3-phosphate) by esterifying an acyl-group to the sn-2 position of the glycerol backbone. Next, magnesium-dependent phosphatidate phosphatase catalyzes the conversion of phosphatidic acid into diacylglycerol. Last, the enzyme diacylglycerol O-acyltransferase synthesizes triacylglycerol from diacylglycerol and a fatty acyl-CoA.

References:
PMID 8944226